One subsystem of Saccharomyces cerevisiae-O-971.673428820528 (SandraCastilloPriego/CarveFungi), a genome-scale metabolic model of Saccharomyces cerevisiae: 3 reactions and 3 genes.
The model file names no subsystems; reactions are grouped by the subsystem or pathway that their identifiers have in BiGG, VMH, KEGG or MetaCyc, so a group may be only a fragment of its pathway.

1. 1D-myo-inositol-3-phosphate lyase (isomerizing) (5.5.1.4)
   alpha-D-glucose 6-phosphate(2-) -> 1D-myo-inositol 1-phosphate  (cytosol)
   Genes: NP_012382.2

2. 1D-myo-inositol-3-phosphate lyase (isomerizing) (5.5.1.4)
   alpha-D-glucose 6-phosphate(2-) -> 1D-myo-inositol 3-phosphate  (cytosol)
   Genes: NP_012382.2

3. 1D-myo-inositol 3-phosphate phosphohydrolase (3.1.3.25)
   water + 1D-myo-inositol 3-phosphate -> myo-Inositol + hydrogenphosphate  (cytosol)
   Genes: NP_010573.3 or NP_011912.1

Subsystem: Streptomycin biosynthesis